Pathway: Polyketide sugar unit biosynthesis - Escherichia coli O150:H5 SE15 (commensal)
KEGG pathway ese00523
Organism: Escherichia coli O150:H5 SE15 (commensal) (Prokaryotes > Bacteria > Enterobacteria > Escherichia)
Genes are placed on KEGG's reference pathway by orthology. The organism may not use every step.
Class: Metabolism > Metabolism of terpenoids and polyketides

dTDP-L-Rha biosynthesis, Glc-1P => dTDP-L-Rha (module M00793, complete in this genome)
1) D-Glucose 1-phosphate => dTDP-glucose. dTTP + D-Glucose 1-phosphate <=> Diphosphate + dTDP-glucose (R02328, EC 2.7.7.24). Catalysed by glucose-1-phosphate thymidylyltransferase: ECSF_3629, ECSF_1928.
2) dTDP-glucose => dTDP-4-oxo-6-deoxy-D-glucose. dTDP-glucose <=> dTDP-4-oxo-6-deoxy-D-glucose + H2O (R06513, EC 4.2.1.46). Catalysed by dTDP-glucose 4,6-dehydratase: ECSF_3628, ECSF_1930.
3) dTDP-4-oxo-6-deoxy-D-glucose <=> dTDP-4-dehydro-beta-L-rhamnose (R06514, EC 5.1.3.13). Catalysed by dTDP-4-dehydrorhamnose 3,5-epimerase: ECSF_1927.
4) dTDP-4-dehydro-beta-L-rhamnose => dTDP-L-rhamnose. dTDP-L-rhamnose + NADP+ <=> dTDP-4-dehydro-beta-L-rhamnose + NADPH + H+ (R02777, EC 1.1.1.133). Catalysed by dTDP-4-dehydrorhamnose reductase: ECSF_1929.

Compounds on the reference map, across all species
D-Glucose 1-phosphate; dTDP-4-dehydro-beta-L-rhamnose; dTDP-glucose; dTDP-6-deoxy-beta-L-talose; dTDP-L-rhamnose; dTDP-4-amino-4,6-dideoxy-D-glucose; dTDP-D-glucuronate; dTDP-3,4-dioxo-2,6-dideoxy-D-glucose; dTDP-D-fucose; dTDP-4-dimethylamino-4,6-dideoxy-5-C-methyl-D-allose; dTDP-4-oxo-5-C-methyl-L-rhamnose; dTDP-4-amino-4,6-dideoxy-5-C-methyl-D-allose; dTDP-4-oxo-6-deoxy-D-glucose; dTDP-3-oxo-6-deoxy-D-glucose; dTDP-3-oxo-4,6-dideoxy-D-glucose; dTDP-3-amino-3,4,6-trideoxy-D-glucose; dTDP-D-desosamine; dTDP-6-deoxy-D-allose; dTDP-3-methyl-4-oxo-2,6-dideoxy-L-allose; dTDP-L-mycarose; Maltol; dTDP-L-megosamine; dTDP-L-olivose; dTDP-L-oleandrose; dTDP-4-oxo-2,6-dideoxy-D-glucose; dTDP-3-amino-3,6-dideoxy-D-glucose; dTDP-4-oxo-6-deoxy-D-allose; dTDP-4-oxo-2,6-dideoxy-L-mannose; dTDP-4-oxo-2,6-dideoxy-D-allose; dTDP-D-mycaminose; dTDP-3-amino-2,3,6-trideoxy-4-keto-D-glucose; dTDP-5-dimethyl-L-lyxose; dTDP-3-oxo-2,6-dideoxy-D-glucose; dTDP-2,6-dideoxy-D-kanosamine; dTDP-D-angolosamine; dTDP-4-oxo-2,3,6-trideoxy-D-glucose; dTDP-4-amino-2,3,4,6-tetradeoxy-D-glucose; dTDP-D-forosamine; dTDP-3-methyl-4-oxo-2,6-dideoxy-D-glucose; dTDP-3-amino-3,6-dideoxy-alpha-D-galactopyranose; dTDP-3-dimethylamino-3,6-dideoxy-alpha-D-galactopyranose; dTDP-3-dehydro-6-deoxy-alpha-D-galactopyranose; dTDP-3-acetamido-3,6-dideoxy-alpha-D-galactopyranose; dTDP-alpha-D-fucofuranose; dTDP-3-O-methyl-4-oxo-2,6-dideoxy-L-mannose; dTDP-3-N,N-dimethylamino-2,3,6-trideoxy-4-keto-D-glucose; dTDP-3-N,N-dimethylamino-4-oxo-2,3,6-trideoxy-L-allose; dTDP-4-hydroxyamino-4,6-dideoxy-alpha-D-glucose; dTDP-4-deoxy-4-thio-alpha-D-digitoxose; dTDP-3-O-methyl-beta-L-rhamnose; dTDP-4-oxo-alpha-D-xylose; dTDP-4-oxo-2-deoxy-alpha-D-pentos-2-ene; dTDP-4-oxo-2-deoxy-beta-L-xylose; dTDP-4-amino-2,4-dideoxy-beta-L-xylose; dTDP-4-methylamino-2,4-dideoxy-beta-L-xylose; dTDP-4-ethylamino-3-O-methyl-2,4-dideoxy-L-threo-pentopyranose; dTDP-3-methyl-4-oxo-alpha-D-ribopyranose; dTDP-madurosamine

Modules complete in this genome
  dTDP-L-Rha biosynthesis, Glc-1P => dTDP-L-Rha (M00793)

Related pathways
  Novobiocin biosynthesis; Amino sugar and nucleotide sugar metabolism; Streptomycin biosynthesis
